One subsystem of KB18 (AGStecher/OMM12-Resource), a genome-scale metabolic model of Acutalibacter muris: 12 reactions and 6 genes.

- Acetyl-CoA + carboxybiotin -> Malonyl-CoA + BIOT in the cytosol. Acetyl-CoA carbon-dioxide ligase (EC 2.1.3.15), encoded by QQR28493_1 and QQR28494_1.
- Malonyl-CoA + ACP -> CoA + Malonyl-acyl-carrierprotein- in the cytosol. Malonyl-CoA:[acyl-carrier-protein] S-malonyltransferase (EC 2.3.1.86), encoded by QQR28499_1 or QQR29184_1.
- H+ + Octanoyl-ACP + Malonyl-acyl-carrierprotein- -> CO2 + 3-oxodecanoyl-acp + ACP in the cytosol. Octanoyl-[acyl-carrier protein]:malonyl-[acyl-carrier-protein] C-acyltransferase (decarboxylating) (EC 2.3.1.179, 2.3.1.41), encoded by QQR28498_1 or QQR28501_1 or QQR29184_1.
- Acetyl-CoA + ACP <-> CoA + Acetyl-ACP in the cytosol. acetyl-CoA:[acyl-carrier-protein] S-acetyltransferase (EC 2.3.1.86), encoded by QQR28501_1 or QQR29184_1.
- H+ + Malonyl-acyl-carrierprotein- + Acetyl-ACP -> CO2 + Acetoacetyl-ACP + ACP in the cytosol. Acyl-[acyl-carrier-protein]:malonyl-[acyl-carrier-protein] C-acyltransferase (decarboxylating) (EC 2.3.1.179, 2.3.1.41), encoded by QQR28498_1 or QQR28501_1 or QQR29184_1.
- H+ + Myristoyl-ACP + Malonyl-acyl-carrierprotein- -> CO2 + 3-oxohexadecanoyl-acp + ACP in the cytosol. Tetradecanoyl-[acyl-carrier protein]:malonyl-[acyl-carrier-protein] C-acyltransferase (decarboxylating) (EC 2.3.1.179, 2.3.1.41), encoded by QQR28498_1 or QQR28501_1 or QQR29184_1.
- H+ + Dodecanoyl-ACP + Malonyl-acyl-carrierprotein- -> CO2 + 3-oxotetradecanoyl-acp + ACP in the cytosol. dodecanoyl-[acyl-carrier-protein]:malonyl-[acyl-carrier-protein] C-acyltransferase (decarboxylating) (EC 2.3.1.179, 2.3.1.41), encoded by QQR28498_1 or QQR28501_1 or QQR29184_1.
- H+ + Butyryl-ACP + Malonyl-acyl-carrierprotein- -> CO2 + 3-Oxohexanoyl-[acp] + ACP in the cytosol. butyryl-[acyl-carrier protein]:malonyl-[acyl-carrier-protein] C-acyltransferase (decarboxylating) (EC 2.3.1.179, 2.3.1.41), encoded by QQR28498_1 or QQR28501_1 or QQR29184_1.
- H+ + Decanoyl-ACP + Malonyl-acyl-carrierprotein- -> CO2 + 3-oxododecanoyl-acp + ACP in the cytosol. Decanoyl-[acyl-carrier protein]:malonyl-[acyl-carrier-protein] C-acyltransferase (decarboxylating) (EC 2.3.1.179, 2.3.1.41), encoded by QQR28498_1 or QQR28501_1 or QQR29184_1.
- H+ + Hexanoyl-ACP + Malonyl-acyl-carrierprotein- -> CO2 + 3-oxooctanoyl-acp + ACP in the cytosol. hexanoyl-[acyl-carrier protein]:malonyl-[acyl-carrier-protein] C-acyltransferase (decarboxylating) (EC 2.3.1.179, 2.3.1.41), encoded by QQR28498_1 or QQR28501_1 or QQR29184_1.
- H+ + Acetyl-CoA + Malonyl-acyl-carrierprotein- -> CO2 + CoA + Acetoacetyl-ACP in the cytosol. beta-ketoacyl-ACP synthase (2) (EC 2.3.1.180), encoded by QQR28501_1.
- Acetyl-CoA + Carboxybiotin-carboxyl-carrier protein -> Malonyl-CoA + Holo-[carboxylase] in the cytosol. Acetyl-CoA:carbon-dioxide ligase (ADP-forming) (EC 2.1.3.15), encoded by QQR28493_1 and QQR28494_1.

Genes: QQR28493_1, QQR28494_1, QQR28498_1, QQR28501_1, QQR29184_1, QQR28499_1

Subsystem: fatty acid biosynthesis initiation I